One subsystem of Halomonas_elongata_ModelV2 (EnuhBlaise/Halomonas-elongata-Genome-Scale-Model), a genome-scale metabolic model of Halomonas elongata: 10 reactions and 17 genes.
The model file names no subsystems; reactions are grouped by the subsystem or pathway that their identifiers have in BiGG, VMH, KEGG or MetaCyc, so a group may be only a fragment of its pathway.

- L-Alanine + Glyoxylate ⇌ Glycine + Pyruvate in the cytosol. Alanine glyoxylate aminotransferase  irreversible (EC 2.6.1.44), encoded by fig_6666666_879901_peg_2223.
- L-Serine + 5,6,7,8-Tetrahydrofolate ⇌ Glycine + H2O + 5,10-Methylenetetrahydrofolate in the cytosol. Glycine hydroxymethyltransferase, reversible (EC 2.1.2.1), encoded by fig_6666666_879901_peg_2740.
- Acetyl-CoA + Glycine ⇌ L-2-Amino-3-oxobutanoate + CoA in the cytosol. Glycine C-acetyltransferase (EC 2.3.1.37), encoded by fig_6666666_879901_peg_3816.
- ATP + (R)-Glycerate → D-Glycerate 2-phosphate + ADP + H+ in the cytosol. Glycerate kinase (EC 2.7.1.31), encoded by fig_6666666_879901_peg_1163.
- 3-Phospho-D-glycerate + NAD+ → 3-Phosphohydroxypyruvate + H+ + NADH in the cytosol. Phosphoglycerate dehydrogenase (EC 1.1.1.95), encoded by fig_6666666_879901_peg_2980.
- 3-Phosphohydroxypyruvate + L-Glutamate → 2-Oxoglutarate + O-Phospho-L-serine in the cytosol. Phosphoserine transaminase (EC 2.6.1.52), encoded by fig_6666666_879901_peg_2223 or fig_6666666_879901_peg_2908.
- H2O + O-Phospho-L-serine → Phosphate + L-Serine in the cytosol. Phosphoserine phosphatase (L-serine) (EC 3.1.3.3), encoded by fig_6666666_879901_peg_1583 or fig_6666666_879901_peg_1612 or fig_6666666_879901_peg_2964.
- L-Serine → Ammonium + Pyruvate in the cytosol. L-serine deaminase (EC 4.3.1.19), encoded by fig_6666666_879901_peg_2098 or fig_6666666_879901_peg_2667 or fig_6666666_879901_peg_421.
- H2O + O2 + Sarcosine → Formaldehyde + Glycine + Hydrogen peroxide in the cytosol. Sarcosine oxidase (EC 1.5.3.1), encoded by fig_6666666_879901_peg_447 and fig_6666666_879901_peg_448 and fig_6666666_879901_peg_449 and fig_6666666_879901_peg_450.
- NAD+ + L-Threonine → L-2-Amino-3-oxobutanoate + H+ + NADH in the cytosol. L-threonine dehydrogenase (EC 1.1.1.103), encoded by fig_6666666_879901_peg_3980.

Subsystem: Glycine and Serine Metabolism